Pathway: Folate biosynthesis - Corynebacterium ulcerans BR-AD22
KEGG pathway cul00790
Organism: Corynebacterium ulcerans BR-AD22 (Prokaryotes > Bacteria > Actinomycetota > Corynebacterium)
The steps and any description are KEGG's general ones. This genome's genes are matched to them by orthology.
Class: Metabolism > Metabolism of cofactors and vitamins

## Tetrahydrofolate biosynthesis, GTP => THF (module M00126, partly present)
1) GTP => Formamidopyrimidine nucleoside triphosphate. GTP + H2O <=> Formamidopyrimidine nucleoside triphosphate (R00428, EC 3.5.4.16). Catalysed by GTP cyclohydrolase IA: folE (CULC22_02022).
2) Formamidopyrimidine nucleoside triphosphate => 2,5-Diaminopyrimidine nucleoside triphosphate. Formamidopyrimidine nucleoside triphosphate + H2O <=> 2,5-Diaminopyrimidine nucleoside triphosphate + Formate (R05046, EC 3.5.4.16). Catalysed by GTP cyclohydrolase IA: folE.
3) 2,5-Diaminopyrimidine nucleoside triphosphate <=> 2,5-Diamino-6-(5'-triphosphoryl-3',4'-trihydroxy-2'-oxopentyl)-amino-4-oxopyrimidine (R05048, EC 3.5.4.16). Catalysed by GTP cyclohydrolase IA: folE.
4) 2,5-Diamino-6-(5'-triphosphoryl-3',4'-trihydroxy-2'-oxopentyl)-amino-4-oxopyrimidine => 7,8-Dihydroneopterin 3'-triphosphate. 7,8-Dihydroneopterin 3'-triphosphate + H2O <=> 2,5-Diamino-6-(5'-triphosphoryl-3',4'-trihydroxy-2'-oxopentyl)-amino-4-oxopyrimidine (R04639, EC 3.5.4.16). Catalysed by GTP cyclohydrolase IA: folE.
5) 7,8-Dihydroneopterin 3'-triphosphate => Dihydroneopterin phosphate. Reaction R04638. No gene is listed for this step.
6) Dihydroneopterin phosphate => 7,8-Dihydroneopterin. Reaction R04621. No gene is listed for this step.
7) 7,8-Dihydroneopterin => 6-(Hydroxymethyl)-7,8-dihydropterin. 7,8-Dihydroneopterin <=> Glycolaldehyde + 6-(Hydroxymethyl)-7,8-dihydropterin (R03504, EC 4.1.2.25). Catalysed by 7,8-dihydroneopterin aldolase/epimerase/oxygenase: folB (CULC22_02020).
8) 6-(Hydroxymethyl)-7,8-dihydropterin => 6-Hydroxymethyl-7,8-dihydropterin diphosphate. ATP + 6-(Hydroxymethyl)-7,8-dihydropterin <=> AMP + 6-Hydroxymethyl-7,8-dihydropterin diphosphate (R03503, EC 2.7.6.3). Catalysed by 2-amino-4-hydroxy-6-hydroxymethyldihydropteridine diphosphokinase: folK (CULC22_02019).
9) From the product of step 7: 6-(Hydroxymethyl)-7,8-dihydropterin => Dihydropteroate. 6-(Hydroxymethyl)-7,8-dihydropterin + 4-Aminobenzoate <=> Dihydropteroate + H2O (R03066, EC 2.5.1.15). Catalysed by dihydropteroate synthase: folP2 (CULC22_02021).
10) From the product of step 8: 6-Hydroxymethyl-7,8-dihydropterin diphosphate => Dihydropteroate. 6-Hydroxymethyl-7,8-dihydropterin diphosphate + 4-Aminobenzoate <=> Diphosphate + Dihydropteroate (R03067, EC 2.5.1.15). Catalysed by dihydropteroate synthase: folP2.
11) Dihydropteroate => Dihydrofolate. ATP + Dihydropteroate + L-Glutamate <=> ADP + Orthophosphate + Dihydrofolate (R02237, EC 6.3.2.12, 6.3.2.17). Catalysed by dihydrofolate synthase / folylpolyglutamate synthase: folC (CULC22_01750).
12) Dihydrofolate <=> Tetrahydrofolate. Tetrahydrofolate + NAD+ <=> Dihydrofolate + NADH + H+ (R00936, EC 1.5.1.3). Catalysed by dihydrofolate reductase: folA (CULC22_00687). Alternatively: Tetrahydrofolate + NADP+ <=> Dihydrofolate + NADPH + H+ (R00939, EC 1.5.1.3). Catalysed by dihydrofolate reductase: folA.

## Further reactions
  GTP => 2,5-Diamino-6-(5-phospho-D-ribosylamino)pyrimidin-4(3H)-one. GTP + 4 H2O <=> Formate + 2,5-Diamino-6-(5-phospho-D-ribosylamino)pyrimidin-4(3H)-one + 2 Orthophosphate (R00425, EC 3.5.4.25). Catalysed by 3,4-dihydroxy 2-butanone 4-phosphate synthase / GTP cyclohydrolase II: ribA (CULC22_01229).
  Adenylated molybdopterin => Molybdoenzyme molybdenum cofactor. Adenylated molybdopterin + Molybdate <=> Molybdoenzyme molybdenum cofactor + AMP + H2O (R09735, EC 2.10.1.1). Catalysed by molybdopterin molybdotransferase: moeA (CULC22_00724).
  7,8-Dihydroneopterin => 7,8-Dihydroxanthopterin. 7,8-Dihydroneopterin + Oxygen <=> 7,8-Dihydroxanthopterin + Formate + Glycolaldehyde (R11037, EC 1.13.11.81). Catalysed by 7,8-dihydroneopterin aldolase/epimerase/oxygenase: folB.
  7,8-Dihydroneopterin <=> 7,8-Dihydromonapterin (R11073, EC 5.1.99.8). Catalysed by 7,8-dihydroneopterin aldolase/epimerase/oxygenase: folB.
  Dihydrofolate <=> Folate. Dihydrofolate + NAD+ <=> Folate + NADH + H+ (R02235, EC 1.5.1.3). Catalysed by dihydrofolate reductase: folA.
  Folate => Tetrahydrofolate. Tetrahydrofolate + 2 NAD+ <=> Folate + 2 NADH + 2 H+ (R00937, EC 1.5.1.3). Catalysed by dihydrofolate reductase: folA.
  Tetrahydrofolate <=> THF-L-glutamate. ATP + Tetrahydrofolate + L-Glutamate <=> ADP + Orthophosphate + THF-L-glutamate (R00942, EC 6.3.2.17). Catalysed by dihydrofolate synthase / folylpolyglutamate synthase: folC.
  Folate => Tetrahydrofolate. Tetrahydrofolate + 2 NADP+ <=> Folate + 2 NADPH + 2 H+ (R00940, EC 1.5.1.3). Catalysed by dihydrofolate reductase: folA.
  Dihydrofolate <=> Folate. Dihydrofolate + NADP+ <=> Folate + NADPH + H+ (R02236, EC 1.5.1.3). Catalysed by dihydrofolate reductase: folA.
  7,8-Dihydrobiopterin => Tetrahydrobiopterin. Tetrahydrobiopterin + NADP+ <=> 7,8-Dihydrobiopterin + NADPH + H+ (R11765, EC 1.5.1.3). Catalysed by dihydrofolate reductase: folA.
  Chorismate => 4-Amino-4-deoxychorismate. Chorismate + L-Glutamine <=> 4-Amino-4-deoxychorismate + L-Glutamate (R01716, EC 2.6.1.85). Catalysed by para-aminobenzoate synthetase: CULC22_01756.
  4-Amino-4-deoxychorismate => 4-Aminobenzoate. 4-Amino-4-deoxychorismate <=> 4-Aminobenzoate + Pyruvate (R05553, EC 4.1.3.38). Catalysed by 4-amino-4-deoxychorismate lyase: CULC22_01894.
  THF-polyglutamate <=> THF-polyglutamate. ATP + THF-polyglutamate(n) + L-Glutamate <=> ADP + Orthophosphate + THF-polyglutamate(n+1) (R04241, EC 6.3.2.17). Catalysed by dihydrofolate synthase / folylpolyglutamate synthase: folC.
